SGB_006 (petemeng/metagenomics-best-practices): folate polyglutamylation
Organism: an organism or community that the file does not name
7 reactions and 3 genes.

1. 7,8-dihydropteroate:L-glutamate ligase (ADP-forming) (rxn01603_c0), EC 6.3.2.12
   ATP + L-Glutamate + Dihydropteroate → Phosphate + H+ + ADP + Dihydrofolate  (cytosol)
   Genes: SGB_006__k141_18947_2

2. Tetrahydrofolate:L-glutamate gamma-ligase (ADP-forming) (rxn00689_c0), EC 6.3.2.17
   ATP + L-Glutamate + Tetrahydrofolate → Phosphate + H+ + ADP + THF-L-glutamate  (cytosol)
   Genes: SGB_006__k141_18947_2

3. Formate:tetrahydrofolate ligase (ADP-forming) (rxn00690_c0), EC 6.3.4.3
   ATP + Formate + Tetrahydrofolate → Phosphate + ADP + 10-Formyltetrahydrofolate  (cytosol)
   Genes: SGB_006__k141_8964_5

4. 10-Formyltetrahydrofolate:L-glutamate ligase (ADP-forming) (rxn01210_c0), EC 6.3.2.12
   ATP + L-Glutamate + 10-Formyltetrahydrofolate → Phosphate + H+ + ADP + 10-Formyl-THF-L-glutamate  (cytosol)
   Genes: SGB_006__k141_18947_2

5. 10-Formyltetrahydrofolyl L-glutamate:L-glutamate gamma-ligase (ADP-forming) (rxn06882_c0), EC 6.3.2.17
   ATP + L-Glutamate + 10-Formyl-THF-L-glutamate → Phosphate + H+ + ADP + 10-Formyl-THF-polyglutamate  (cytosol)
   Genes: SGB_006__k141_18947_2

6. 5,10-Methylenetetrahydrofolate:glycine hydroxymethyltransferase (rxn00692_c0), EC 2.1.2.1
   H2O + Glycine + 5-10-Methylenetetrahydrofolate ⇌ L-Serine + Tetrahydrofolate  (cytosol)
   Genes: SGB_006__k141_50114_1

7. 5,10-methylenetetrahydromethanopterin:glycine hydroxymethyltransferase (rxn15964_c0), EC 2.1.2.1
   L-Serine + H4MPT → H2O + Glycine + 5,10-Methylenetetrahydromethanopterin  (cytosol)
   Genes: SGB_006__k141_50114_1 Closed in the default model.

Genes: SGB_006__k141_18947_2, SGB_006__k141_8964_5, SGB_006__k141_50114_1